Terpenoid backbone biosynthesis in Coprobacillus sp. D7
Subsystem of AGORA 1.03 Coprobacillus sp. D7, a genome-scale metabolic model of Coprobacillus sp. D7. It holds 13 reactions and 9 genes.

1. 1-deoxy-D-xylulose 5-phosphate synthase, EC 2.2.1.7
   Glyceraldehyde 3-phosphate + proton + pyruvate -> carbon dioxide + 1-deoxy-D-xylulose 5-phosphate  (cytosol)
   Genes: 556270.3.peg.1350 or 556270.3.peg.1379

2. 1-deoxy-D-xylulose reductoisomerase, reversible
   1-deoxy-D-xylulose 5-phosphate + proton + Nicotinamide adenine dinucleotide phosphate - reduced <-> 2-C-methyl-D-erythritol 4-phosphate + Nicotinamide adenine dinucleotide phosphate  (cytosol)
   Genes: 556270.3.peg.1538

3. 2-C-methyl-D-erythritol 4-phosphate cytidylyltransferase, EC 2.7.7.60
   2-C-methyl-D-erythritol 4-phosphate + CTP + proton -> 4-(cytidine 5-diphospho)-2-C-methyl-D-erythritol + Diphosphate  (cytosol)
   Genes: 556270.3.peg.834

4. 4-(cytidine 5-diphospho)-2-C-methyl-D-erythritol kinase, EC 2.7.1.148
   4-(cytidine 5-diphospho)-2-C-methyl-D-erythritol + ATP -> 2-phospho-4-(cytidine 5-diphospho)-2-C-methyl-D-erythritol + ADP + proton  (cytosol)
   Genes: 556270.3.peg.261

5. 2-C-methyl-D-erythritol 2,4-cyclodiphosphate synthase, EC 4.6.1.12
   2-phospho-4-(cytidine 5-diphospho)-2-C-methyl-D-erythritol -> 2-C-methyl-D-erythritol 2,4-cyclodiphosphate + CMP  (cytosol)
   Genes: 556270.3.peg.1923

6. 2C-methyl-D-erythritol 2,4 cyclodiphosphate dehydratase
   2-C-methyl-D-erythritol 2,4-cyclodiphosphate + Nicotinamide adenine dinucleotide - reduced -> 1-hydroxy-2-methyl-2-(E)-butenyl 4-diphosphate + Water + Nicotinamide adenine dinucleotide  (cytosol)
   Genes: 556270.3.peg.1717

7. 1-hydroxy-2-methyl-2-(E)-butenyl 4-diphosphate reductase (dmpp), EC 1.17.1.2
   1-hydroxy-2-methyl-2-(E)-butenyl 4-diphosphate + proton + Nicotinamide adenine dinucleotide - reduced -> Dimethylallyl diphosphate + Water + Nicotinamide adenine dinucleotide  (cytosol)
   Genes: 556270.3.peg.1713

8. 4-hydroxy-3-methylbut-2-enyl diphosphate reductase (NADP), reversible
   1-hydroxy-2-methyl-2-(E)-butenyl 4-diphosphate + proton + Nicotinamide adenine dinucleotide phosphate - reduced <-> Dimethylallyl diphosphate + Water + Nicotinamide adenine dinucleotide phosphate  (cytosol)
   Genes: 556270.3.peg.1713

9. 1-hydroxy-2-methyl-2-(E)-butenyl 4-diphosphate reductase (ipdp), EC 1.17.1.2
   1-hydroxy-2-methyl-2-(E)-butenyl 4-diphosphate + proton + Nicotinamide adenine dinucleotide - reduced -> Water + Isopentenyl diphosphate + Nicotinamide adenine dinucleotide  (cytosol)
   Genes: 556270.3.peg.1713

10. geranylgeranyltranstransferase, EC 2.5.1.81
   2-trans,6-trans,10-trans-geranylgeranyl diphosphate(3-) + Isopentenyl diphosphate -> all-trans-Pentaprenyl diphosphate + Diphosphate  (cytosol)
   Genes: 556270.3.peg.109

11. trans-pentaprenyltranstransferase, EC 2.5.1.-
   Isopentenyl diphosphate + all-trans-Pentaprenyl diphosphate -> all-trans-Hexaprenyl diphosphate + Diphosphate  (cytosol)
   Genes: 556270.3.peg.109

12. trans-hexaprenyltranstransferase, EC 2.5.1.-
   all-trans-Hexaprenyl diphosphate + Isopentenyl diphosphate -> all-trans-Heptaprenyl diphosphate + Diphosphate  (cytosol)
   Genes: 556270.3.peg.109

13. isopentenyl-diphosphateNAD(P)+ oxidoreductase
   1-hydroxy-2-methyl-2-(E)-butenyl 4-diphosphate + proton + Nicotinamide adenine dinucleotide phosphate - reduced -> Water + Isopentenyl diphosphate + Nicotinamide adenine dinucleotide phosphate  (cytosol)
   Genes: 556270.3.peg.1713